Photobacterium profundum SS9 SEED model (ModelSEED/ProjectNotebooks): Methylglyoxal Metabolism
Organism: Photobacterium profundum SS9
3 reactions and 4 genes.

- (R)-S-Lactoylglutathione <=> GSH + 2-Oxopropanal in the cytosol. (R)-S-Lactoylglutathione methylglyoxal-lyase (isomerizing) (EC 4.4.1.5), encoded by (peg.4841) or (peg.961).
- H2O + (R)-S-Lactoylglutathione => GSH + H+ + D-Lactate in the cytosol. S-(2-Hydroxyacyl)glutathione hydrolase (EC 3.1.2.6), encoded by peg.5162.
- Glycerone-phosphate => Phosphate + H+ + 2-Oxopropanal in the cytosol. Glycerone-phosphate phospho-lyase (EC 4.2.3.3), encoded by peg.3471.